Lysine degradation in Phascolarctobacterium faecium (metagenomic species pangenome msp_0131)
Subsystem of Gut microbiome atlas model msp_0131, a genome-scale metabolic model of Phascolarctobacterium faecium (metagenomic species pangenome msp_0131). It holds 6 reactions.
The model file names no subsystems; reactions are grouped by the subsystem or pathway that their identifiers have in BiGG, VMH, KEGG or MetaCyc, so a group may be only a fragment of its pathway.

1. L-Lysine carboxy-lyase, EC 4.1.1.18
   L-Lysine + H+ → CO2 + Cadaverine  (cytosol)

2. Butanoyl-CoA:acetoacetate CoA-transferase, EC 2.8.3.9
   Butyryl-CoA + Acetoacetate ⇌ Butyrate + Acetoacetyl-CoA  (cytosol)

3. glutarate-semialdehyde:NAD+ oxidoreductase, EC 1.2.1.20
   H2O + NAD + 5-Oxopentanoate → NADH + 2 H+ + Glutarate  (cytosol)

4. 4-Trimethylammoniobutanal:NAD+ 1-oxidoreductase, EC 1.2.1.3, 1.2.1.47
   H2O + NAD + 4-Trimethylammoniobutanal → NADH + 2 H+ + gamma-butyrobetaine  (cytosol)

5. 5,10-Methylenetetrahydrofolate:glycine hydroxymethyltransferase, EC 2.1.2.1, 4.1.2.-
   Glycine + 4-Trimethylammoniobutanal ⇌ 3-Hydroxy-N6,N6,N6-trimethyl-L-lysine  (cytosol)

6. D-Lysine:2-oxocarboxylate aminotransferase, EC 2.6.1.21
   D-Lysine + 2-Oxo acid ⇌ H+ + 2-Oxo-6-aminocaproate + D-Amino acid  (cytosol)